1009464.3 (emmamglass/PATHGENN): Selenocompound metabolism
Organism: Gardnerella vaginalis HMP9231
4 reactions and 10 genes.
The model file names no subsystems; reactions are grouped by the subsystem or pathway that their identifiers have in BiGG, VMH, KEGG or MetaCyc, so a group may be only a fragment of its pathway.
Gene identifiers with a prefix, such as rpe:RPE_1761, appear to be sequence matches in KEGG and can belong to other species.

- Selenate + ATP <=> PPi + Adenylylselenate in the cytosol. ATP:selenate adenylyltransferase (EC 2.7.7.4), encoded by rpe:RPE_1761 or pcay:FRD00_13355 or abq:ABAZ39_06030 or azt:TSH58p_03810.
- Selenite + 3 NADPH + 4 H+ <=> 3 H2O + 3 NADP + Selenide in the cytosol. Hydrogen selenide:NADP+ oxidoreductase (EC 1.8.1.-, 1.8.1.9), encoded by cmr:Cycma_1744 or gvg:HMPREF0421_20118 or tac:Ta0984 or tsm:ASU32_13775.
- Methylselenic acid + 2 NADPH + 3 H+ <=> Methaneselenol + 2 H2O + 2 NADP in the cytosol. methaneselenol:NADP+ oxidoreductase (EC 1.8.1.9), encoded by cmr:Cycma_1744 or gvg:HMPREF0421_20118 or tac:Ta0984 or tsm:ASU32_13775.
- Selenohomocysteine + 5-Methyltetrahydropteroyltri-L-glutamate <=> Selenomethionine + Tetrahydropteroyltri-L-glutamate in the cytosol. 5-methyltetrahydropteroyltri-L-glutamate:L-selenohomocysteine Se-methyltransferase (EC 2.1.1.13, 2.1.1.14), encoded by gvh:HMPREF9231_0819 or daa:AKL17_2636.

Genes: rpe:RPE_1761, pcay:FRD00_13355, abq:ABAZ39_06030, azt:TSH58p_03810, cmr:Cycma_1744, gvg:HMPREF0421_20118, tac:Ta0984, tsm:ASU32_13775, gvh:HMPREF9231_0819, daa:AKL17_2636